One subsystem of C_beijerinckii_791 (DriesClose/Validation-PaRMMoSaHN), a genome-scale metabolic model of an organism or community that the file does not name: 3 reactions.

- ATP + CoA + Acetate → PPi + H+ + AMP + Acetyl-CoA in the cytosol. Acetate:CoA ligase (AMP-forming) (EC 6.2.1.1), no gene assigned. KEGG R00235; MetaNetX MNXR95413.
- ATP + Acetate → PPi + Acetyl adenylate in the cytosol. ATP:acetate adenylyltransferase (EC 6.2.1.1), no gene assigned. KEGG R00316; MetaNetX MNXR105307.
- CoA + Acetyl adenylate → H+ + AMP + Acetyl-CoA in the cytosol. acetyl adenylate:CoA acetyltransferase (EC 6.2.1.1), no gene assigned. KEGG R00236; MetaNetX MNXR105304.

Subsystem: colupulone and cohumulone biosynthesis